De Novo Triacylglycerol Biosynthesis TG(a-21:0/i-18:0/i-16:0) (PW164552)

Organism: Bos taurus
Category: Metabolic
Propagated by homology from PW039486

Reactions among these elements:
1. Dihydroxyacetone phosphate + NADH => Glycerol 3-phosphate + NAD; catalysed by Glycerol-3-phosphate dehydrogenase [NAD(+)], cytoplasmic (GPD1)
2. Anteisoheneicosanoyl-CoA + Glycerol 3-phosphate => Coenzyme A + LysoPA(a-21:0/0:0); catalysed by Glycerol-3-phosphate acyltransferase (GNPAT)
3. LysoPA(a-21:0/0:0) + Isooctadecanoyl-CoA => Coenzyme A + PA(a-21:0/i-18:0); catalysed by 1-Acyl-sn-glycerol-3-phosphate acyltransferase (AGPAT1)
4. PA(a-21:0/i-18:0) + Water => DG(a-21:0/i-18:0/0:0) + Phosphate; catalysed by Phosphatidate phosphatase
5. DG(a-21:0/i-18:0/0:0) + Isohexadecanoyl-CoA => TG(a-21:0/i-18:0/i-16:0) + Coenzyme A; catalysed by Diacylglycerol O-acyltransferase

Proteins:
Glycerol-3-phosphate dehydrogenase [NAD(+)], cytoplasmic (GPD1, Q5EA88)

Metabolites:
Anteisoheneicosanoyl-CoA; Coenzyme A; DG(a-21:0/i-18:0/0:0); Dihydroxyacetone phosphate; Glycerol 3-phosphate; Hydrogen Ion; Isohexadecanoyl-CoA; Isooctadecanoyl-CoA; LysoPA(a-21:0/0:0); NAD; NADH; PA(a-21:0/i-18:0); Phosphate; TG(a-21:0/i-18:0/i-16:0); Water

Description:
A triglyceride (TG, triacylglycerol, TAG, or triacylglyceride) is an ester derived from glycerol and three fatty acids. Triglycerides are the main constituents of body fat in humans and other animals, as well as vegetable fat. They are also present in the blood to enable the bidirectional transference of adipose fat and blood glucose from the liver, and are a major component of human skin oils. (Wikipedia) De novo biosynthesis of triglycerides is also known as the phosphatidic acid pathway, and it is mainly associated with the liver and adipose tissue. All membrane-localized enzymes are coloured dark green in the image. First, dihydroxyacetone phosphate (or glycerone phosphate) from glycolysis is used by the cytosolic enzyme glycerol-3-phosphate dehydrogenase [NAD(+)] to synthesize sn-glycerol 3-phosphate. Second, the mitochondrial outer membrane enzyme glycerol-3-phosphate acyltransferase esterifies an acyl-group to the sn-1 position of sn-glycerol 3-phosphate to form 1-acyl-sn-glycerol 3-phosphate (lysophosphatidic acid or LPA). The next three steps are localized to the endoplasmic reticulum membrane. The enzyme 1-acyl-sn-glycerol-3-phosphate acyltransferase converts LPA into phosphatidic acid (1,2-diacyl-sn-glycerol 3-phosphate) by esterifying an acyl-group to the sn-2 position of the glycerol backbone. Next, magnesium-dependent phosphatidate phosphatase catalyzes the conversion of phosphatidic acid into diacylglycerol. Last, the enzyme diacylglycerol O-acyltransferase synthesizes triacylglycerol from diacylglycerol and a fatty acyl-CoA.